Sulfur relay system - Erysipelothrix rhusiopathiae SY1027
KEGG pathway ers04122
Organism: Erysipelothrix rhusiopathiae SY1027 (Prokaryotes > Bacteria > other Bacillota > Erysipelothrix)
Derived from the reference map by orthology, which does not show that the pathway is active here.
Only part of this genome's gene assignments is listed here.
Class: Genetic Information Processing > Folding, sorting and degradation

Genes
mnmA (K210_01135): tRNA-uridine 2-sulfurtransferase [K00566; EC 2.8.1.13]
K210_00520: thiamine biosynthesis protein ThiI [K03151; EC 2.8.1.4]
